Fatty acid metabolism - Cupriavidus pauculus
KEGG pathway cpau01212
Organism: Cupriavidus pauculus (Prokaryotes > Bacteria > Betaproteobacteria > Cupriavidus)
Derived from the reference map by orthology, which does not show that the pathway is active here.
Class: Pathway map

Fatty acid biosynthesis, elongation (module M00083, complete in this genome)
1) Acetyl-[acyl-carrier protein] + Malonyl-[acyl-carrier protein] => Acetoacetyl-[acp]. Acetyl-[acyl-carrier protein] + Malonyl-[acyl-carrier protein] <=> Acetoacetyl-[acp] + CO2 + Acyl-carrier protein (R04355, EC 2.3.1.179, 2.3.1.41). Catalysed by 3-oxoacyl-[acyl-carrier-protein] synthase I: EHF44_18640; 3-oxoacyl-[acyl-carrier-protein] synthase II: fabF (EHF44_11235), EHF44_18625.
2) Acetoacetyl-[acp] => (3R)-3-Hydroxybutanoyl-[acyl-carrier protein]. (3R)-3-Hydroxybutanoyl-[acyl-carrier protein] + NADP+ <=> Acetoacetyl-[acp] + NADPH + H+ (R04533, EC 1.1.1.100). Catalysed by 3-oxoacyl-[acyl-carrier protein] reductase: EHF44_01705, EHF44_02255, fabG (EHF44_11225), EHF44_14070, EHF44_16000, fabG (EHF44_18630), EHF44_20555, EHF44_25960.
3) (3R)-3-Hydroxybutanoyl-[acyl-carrier protein] => But-2-enoyl-[acyl-carrier protein]. (3R)-3-Hydroxybutanoyl-[acyl-carrier protein] <=> But-2-enoyl-[acyl-carrier protein] + H2O (R04428, EC 4.2.1.59). Catalysed by 3-hydroxyacyl-[acyl-carrier-protein] dehydratase: EHF44_13205.
4) But-2-enoyl-[acyl-carrier protein] => Butyryl-[acp]. Butyryl-[acp] + NAD+ <=> But-2-enoyl-[acyl-carrier protein] + NADH + H+ (R04429, EC 1.3.1.9). Catalysed by enoyl-[acyl-carrier protein] reductase I: fabI (EHF44_02570), fabI (EHF44_11930). Alternatively: Butyryl-[acp] + NADP+ <=> But-2-enoyl-[acyl-carrier protein] + NADPH + H+ (R04430, EC 1.3.1.10). Catalysed by enoyl-[acyl-carrier protein] reductase I: fabI.
5) Butyryl-[acp] + Malonyl-[acyl-carrier protein] => 3-Oxohexanoyl-[acp]. Butyryl-[acp] + Malonyl-[acyl-carrier protein] <=> 3-Oxohexanoyl-[acp] + CO2 + Acyl-carrier protein (R04952, EC 2.3.1.179, 2.3.1.41). Catalysed by 3-oxoacyl-[acyl-carrier-protein] synthase I: EHF44_18640; 3-oxoacyl-[acyl-carrier-protein] synthase II: fabF, EHF44_18625.
6) 3-Oxohexanoyl-[acp] => (3R)-3-Hydroxyhexanoyl-[acyl-carrier protein]. (3R)-3-Hydroxyhexanoyl-[acyl-carrier protein] + NADP+ <=> 3-Oxohexanoyl-[acp] + NADPH + H+ (R04953, EC 1.1.1.100). Catalysed by 3-oxoacyl-[acyl-carrier protein] reductase: EHF44_01705, EHF44_02255, fabG, EHF44_14070, EHF44_16000, EHF44_20555, EHF44_25960.
7) (3R)-3-Hydroxyhexanoyl-[acyl-carrier protein] => trans-Hex-2-enoyl-[acp]. (3R)-3-Hydroxyhexanoyl-[acyl-carrier protein] <=> trans-Hex-2-enoyl-[acp] + H2O (R04954, EC 4.2.1.59). Catalysed by 3-hydroxyacyl-[acyl-carrier-protein] dehydratase: EHF44_13205.
8) trans-Hex-2-enoyl-[acp] => Hexanoyl-[acp]. Hexanoyl-[acp] + NAD+ <=> trans-Hex-2-enoyl-[acp] + NADH + H+ (R04955, EC 1.3.1.9). Catalysed by enoyl-[acyl-carrier protein] reductase I: fabI. Alternatively: Hexanoyl-[acp] + NADP+ <=> trans-Hex-2-enoyl-[acp] + NADPH + H+ (R04956, EC 1.3.1.10). Catalysed by enoyl-[acyl-carrier protein] reductase I: fabI.
9) Hexanoyl-[acp] + Malonyl-[acyl-carrier protein] => 3-Oxooctanoyl-[acp]. Hexanoyl-[acp] + Malonyl-[acyl-carrier protein] <=> 3-Oxooctanoyl-[acp] + CO2 + Acyl-carrier protein (R04957, EC 2.3.1.179, 2.3.1.41). Catalysed by 3-oxoacyl-[acyl-carrier-protein] synthase I: EHF44_18640; 3-oxoacyl-[acyl-carrier-protein] synthase II: fabF, EHF44_18625.
10) 3-Oxooctanoyl-[acp] => (3R)-3-Hydroxyoctanoyl-[acyl-carrier protein]. (3R)-3-Hydroxyoctanoyl-[acyl-carrier protein] + NADP+ <=> 3-Oxooctanoyl-[acp] + NADPH + H+ (R04536, EC 1.1.1.100). Catalysed by 3-oxoacyl-[acyl-carrier protein] reductase: EHF44_01705, EHF44_02255, fabG, EHF44_14070, EHF44_16000, EHF44_20555, EHF44_25960.
11) (3R)-3-Hydroxyoctanoyl-[acyl-carrier protein] => trans-Oct-2-enoyl-[acp]. (3R)-3-Hydroxyoctanoyl-[acyl-carrier protein] <=> trans-Oct-2-enoyl-[acp] + H2O (R04537, EC 4.2.1.59). Catalysed by 3-hydroxyacyl-[acyl-carrier-protein] dehydratase: EHF44_13205.
12) trans-Oct-2-enoyl-[acp] => Octanoyl-[acp]. Octanoyl-[acp] + NAD+ <=> trans-Oct-2-enoyl-[acp] + NADH + H+ (R04958, EC 1.3.1.9). Catalysed by enoyl-[acyl-carrier protein] reductase I: fabI. Alternatively: Octanoyl-[acp] + NADP+ <=> trans-Oct-2-enoyl-[acp] + NADPH + H+ (R04959, EC 1.3.1.10). Catalysed by enoyl-[acyl-carrier protein] reductase I: fabI.
13) Octanoyl-[acp] + Malonyl-[acyl-carrier protein] => 3-Oxodecanoyl-[acp]. Octanoyl-[acp] + Malonyl-[acyl-carrier protein] <=> 3-Oxodecanoyl-[acp] + CO2 + Acyl-carrier protein (R04960, EC 2.3.1.179, 2.3.1.41). Catalysed by 3-oxoacyl-[acyl-carrier-protein] synthase I: EHF44_18640; 3-oxoacyl-[acyl-carrier-protein] synthase II: fabF, EHF44_18625.
14) 3-Oxodecanoyl-[acp] => (3R)-3-Hydroxydecanoyl-[acyl-carrier protein]. (3R)-3-Hydroxydecanoyl-[acyl-carrier protein] + NADP+ <=> 3-Oxodecanoyl-[acp] + NADPH (R04534, EC 1.1.1.100). Catalysed by 3-oxoacyl-[acyl-carrier protein] reductase: EHF44_01705, EHF44_02255, fabG, EHF44_14070, EHF44_16000, EHF44_20555, EHF44_25960.
15) (3R)-3-Hydroxydecanoyl-[acyl-carrier protein] => trans-Dec-2-enoyl-[acp]. (3R)-3-Hydroxydecanoyl-[acyl-carrier protein] <=> trans-Dec-2-enoyl-[acp] + H2O (R04535, EC 4.2.1.59). Catalysed by 3-hydroxyacyl-[acyl-carrier-protein] dehydratase: EHF44_13205.
16) trans-Dec-2-enoyl-[acp] => Decanoyl-[acp]. Decanoyl-[acp] + NAD+ <=> trans-Dec-2-enoyl-[acp] + NADH + H+ (R04961, EC 1.3.1.9). Catalysed by enoyl-[acyl-carrier protein] reductase I: fabI. Alternatively: Decanoyl-[acp] + NADP+ <=> trans-Dec-2-enoyl-[acp] + NADPH + H+ (R04962, EC 1.3.1.10). Catalysed by enoyl-[acyl-carrier protein] reductase I: fabI.
17) Decanoyl-[acp] + Malonyl-[acyl-carrier protein] => 3-Oxododecanoyl-[acp]. Decanoyl-[acp] + Malonyl-[acyl-carrier protein] <=> 3-Oxododecanoyl-[acp] + CO2 + Acyl-carrier protein (R04963, EC 2.3.1.179, 2.3.1.41). Catalysed by 3-oxoacyl-[acyl-carrier-protein] synthase I: EHF44_18640; 3-oxoacyl-[acyl-carrier-protein] synthase II: fabF, EHF44_18625.
18) 3-Oxododecanoyl-[acp] => (3R)-3-Hydroxydodecanoyl-[acyl-carrier protein]. (3R)-3-Hydroxydodecanoyl-[acyl-carrier protein] + NADP+ <=> 3-Oxododecanoyl-[acp] + NADPH + H+ (R04964, EC 1.1.1.100). Catalysed by 3-oxoacyl-[acyl-carrier protein] reductase: EHF44_01705, EHF44_02255, fabG, EHF44_14070, EHF44_16000, EHF44_20555, EHF44_25960.
19) (3R)-3-Hydroxydodecanoyl-[acyl-carrier protein] => trans-Dodec-2-enoyl-[acp]. (3R)-3-Hydroxydodecanoyl-[acyl-carrier protein] <=> trans-Dodec-2-enoyl-[acp] + H2O (R04965, EC 4.2.1.59). Catalysed by 3-hydroxyacyl-[acyl-carrier-protein] dehydratase: EHF44_13205.
20) trans-Dodec-2-enoyl-[acp] => Dodecanoyl-[acyl-carrier protein]. Dodecanoyl-[acyl-carrier protein] + NAD+ <=> trans-Dodec-2-enoyl-[acp] + NADH + H+ (R04724, EC 1.3.1.9). Catalysed by enoyl-[acyl-carrier protein] reductase I: fabI. Alternatively: Dodecanoyl-[acyl-carrier protein] + NADP+ <=> trans-Dodec-2-enoyl-[acp] + NADPH + H+ (R04725, EC 1.3.1.10). Catalysed by enoyl-[acyl-carrier protein] reductase I: fabI.
21) Dodecanoyl-[acyl-carrier protein] + Malonyl-[acyl-carrier protein] => 3-Oxotetradecanoyl-[acp]. Dodecanoyl-[acyl-carrier protein] + Malonyl-[acyl-carrier protein] <=> 3-Oxotetradecanoyl-[acp] + CO2 + Acyl-carrier protein (R04726, EC 2.3.1.179, 2.3.1.41). Catalysed by 3-oxoacyl-[acyl-carrier-protein] synthase I: EHF44_18640; 3-oxoacyl-[acyl-carrier-protein] synthase II: fabF, EHF44_18625.
22) 3-Oxotetradecanoyl-[acp] => (3R)-3-Hydroxytetradecanoyl-[acyl-carrier protein]. (3R)-3-Hydroxytetradecanoyl-[acyl-carrier protein] + NADP+ <=> 3-Oxotetradecanoyl-[acp] + NADPH + H+ (R04566, EC 1.1.1.100). Catalysed by 3-oxoacyl-[acyl-carrier protein] reductase: EHF44_01705, EHF44_02255, fabG, EHF44_14070, EHF44_16000, EHF44_20555, EHF44_25960.
23) (3R)-3-Hydroxytetradecanoyl-[acyl-carrier protein] => trans-Tetradec-2-enoyl-[acp]. (3R)-3-Hydroxytetradecanoyl-[acyl-carrier protein] <=> trans-Tetradec-2-enoyl-[acp] + H2O (R04568, EC 4.2.1.59). Catalysed by 3-hydroxyacyl-[acyl-carrier-protein] dehydratase: EHF44_13205.
24) trans-Tetradec-2-enoyl-[acp] => Tetradecanoyl-[acp]. Tetradecanoyl-[acp] + NAD+ <=> trans-Tetradec-2-enoyl-[acp] + NADH + H+ (R04966, EC 1.3.1.9). Catalysed by enoyl-[acyl-carrier protein] reductase I: fabI. Alternatively: Tetradecanoyl-[acp] + NADP+ <=> trans-Tetradec-2-enoyl-[acp] + NADPH + H+ (R04967, EC 1.3.1.10). Catalysed by enoyl-[acyl-carrier protein] reductase I: fabI.
25) Tetradecanoyl-[acp] + Malonyl-[acyl-carrier protein] => 3-Oxohexadecanoyl-[acp]. Tetradecanoyl-[acp] + Malonyl-[acyl-carrier protein] <=> 3-Oxohexadecanoyl-[acp] + CO2 + Acyl-carrier protein (R04968, EC 2.3.1.179, 2.3.1.41). Catalysed by 3-oxoacyl-[acyl-carrier-protein] synthase I: EHF44_18640; 3-oxoacyl-[acyl-carrier-protein] synthase II: fabF, EHF44_18625.
26) 3-Oxohexadecanoyl-[acp] => (3R)-3-Hydroxypalmitoyl-[acyl-carrier protein]. (3R)-3-Hydroxypalmitoyl-[acyl-carrier protein] + NADP+ <=> 3-Oxohexadecanoyl-[acp] + NADPH + H+ (R04543, EC 1.1.1.100). Catalysed by 3-oxoacyl-[acyl-carrier protein] reductase: EHF44_01705, EHF44_02255, fabG, EHF44_14070, EHF44_16000, EHF44_20555, EHF44_25960.
27) (3R)-3-Hydroxypalmitoyl-[acyl-carrier protein] => trans-Hexadec-2-enoyl-[acp]. (3R)-3-Hydroxypalmitoyl-[acyl-carrier protein] <=> trans-Hexadec-2-enoyl-[acp] + H2O (R04544, EC 4.2.1.59). Catalysed by 3-hydroxyacyl-[acyl-carrier-protein] dehydratase: EHF44_13205.
28) trans-Hexadec-2-enoyl-[acp] => Hexadecanoyl-[acp]. Hexadecanoyl-[acp] + NAD+ <=> trans-Hexadec-2-enoyl-[acp] + NADH + H+ (R04969, EC 1.3.1.9). Catalysed by enoyl-[acyl-carrier protein] reductase I: fabI. Alternatively: Hexadecanoyl-[acp] + NADP+ <=> trans-Hexadec-2-enoyl-[acp] + NADPH + H+ (R04970, EC 1.3.1.10). Catalysed by enoyl-[acyl-carrier protein] reductase I: fabI.

beta-Oxidation (module M00087, complete in this genome)
1) Palmitoyl-CoA => trans-Hexadec-2-enoyl-CoA. Palmitoyl-CoA + FAD <=> trans-Hexadec-2-enoyl-CoA + FADH2 (R01279, EC 1.3.8.7). Catalysed by acyl-CoA dehydrogenase: EHF44_11765, EHF44_17535, EHF44_18455, EHF44_19620, EHF44_20335, EHF44_21855.
2) trans-Hexadec-2-enoyl-CoA <=> (S)-3-Hydroxyhexadecanoyl-CoA. (S)-3-Hydroxyhexadecanoyl-CoA <=> trans-Hexadec-2-enoyl-CoA + H2O (R04738, EC 4.2.1.17). Catalysed by enoyl-CoA hydratase: EHF44_07565.
3) (S)-3-Hydroxyhexadecanoyl-CoA <=> 3-Oxopalmitoyl-CoA. (S)-3-Hydroxyhexadecanoyl-CoA + NAD+ <=> 3-Oxopalmitoyl-CoA + NADH + H+ (R04737, EC 1.1.1.35). Catalysed by 3-hydroxyacyl-CoA dehydrogenase: EHF44_03460, EHF44_14795, EHF44_27625.
4) 3-Oxopalmitoyl-CoA <=> Tetradecanoyl-CoA + Acetyl-CoA. Tetradecanoyl-CoA + Acetyl-CoA <=> CoA + 3-Oxopalmitoyl-CoA (R03991, EC 2.3.1.16). Catalysed by acetyl-CoA acyltransferase: EHF44_14785, EHF44_03455.
5) Tetradecanoyl-CoA => trans-Tetradec-2-enoyl-CoA. Tetradecanoyl-CoA + FAD <=> trans-Tetradec-2-enoyl-CoA + FADH2 (R03990, EC 1.3.8.7). Catalysed by acyl-CoA dehydrogenase: EHF44_11765, EHF44_17535, EHF44_18455, EHF44_19620, EHF44_20335, EHF44_21855.
6) trans-Tetradec-2-enoyl-CoA <=> (S)-3-Hydroxytetradecanoyl-CoA. (S)-3-Hydroxytetradecanoyl-CoA <=> trans-Tetradec-2-enoyl-CoA + H2O (R04740, EC 4.2.1.17). Catalysed by enoyl-CoA hydratase: EHF44_07565.
7) (S)-3-Hydroxytetradecanoyl-CoA <=> 3-Oxotetradecanoyl-CoA. (S)-3-Hydroxytetradecanoyl-CoA + NAD+ <=> 3-Oxotetradecanoyl-CoA + NADH (R04739, EC 1.1.1.35). Catalysed by 3-hydroxyacyl-CoA dehydrogenase: EHF44_03460, EHF44_14795, EHF44_27625.
8) 3-Oxotetradecanoyl-CoA <=> Lauroyl-CoA + Acetyl-CoA. Lauroyl-CoA + Acetyl-CoA <=> CoA + 3-Oxotetradecanoyl-CoA (R03858, EC 2.3.1.16). Catalysed by acetyl-CoA acyltransferase: EHF44_14785, EHF44_03455.
9) Lauroyl-CoA => 2-trans-Dodecenoyl-CoA. Lauroyl-CoA + FAD <=> 2-trans-Dodecenoyl-CoA + FADH2 (R03857, EC 1.3.8.7). Catalysed by acyl-CoA dehydrogenase: EHF44_11765, EHF44_17535, EHF44_18455, EHF44_19620, EHF44_20335, EHF44_21855.
10) 2-trans-Dodecenoyl-CoA <=> (S)-3-Hydroxydodecanoyl-CoA. (S)-3-Hydroxydodecanoyl-CoA <=> 2-trans-Dodecenoyl-CoA + H2O (R04170, EC 4.2.1.17). Catalysed by enoyl-CoA hydratase: EHF44_07565.
11) (S)-3-Hydroxydodecanoyl-CoA <=> 3-Oxododecanoyl-CoA. (S)-3-Hydroxydodecanoyl-CoA + NAD+ <=> 3-Oxododecanoyl-CoA + NADH + H+ (R04741, EC 1.1.1.35). Catalysed by 3-hydroxyacyl-CoA dehydrogenase: EHF44_03460, EHF44_14795, EHF44_27625.
12) 3-Oxododecanoyl-CoA <=> Decanoyl-CoA + Acetyl-CoA. Decanoyl-CoA + Acetyl-CoA <=> CoA + 3-Oxododecanoyl-CoA (R04742, EC 2.3.1.16). Catalysed by acetyl-CoA acyltransferase: EHF44_14785, EHF44_03455.
13) Decanoyl-CoA => trans-Dec-2-enoyl-CoA. Decanoyl-CoA + FAD <=> trans-Dec-2-enoyl-CoA + FADH2 (R04754, EC 1.3.8.7). Catalysed by acyl-CoA dehydrogenase: EHF44_11765, EHF44_17535, EHF44_18455, EHF44_19620, EHF44_20335, EHF44_21855.
14) trans-Dec-2-enoyl-CoA <=> (S)-Hydroxydecanoyl-CoA. (S)-Hydroxydecanoyl-CoA <=> trans-Dec-2-enoyl-CoA + H2O (R04744, EC 4.2.1.17). Catalysed by enoyl-CoA hydratase: EHF44_07565.
15) (S)-Hydroxydecanoyl-CoA <=> 3-Oxodecanoyl-CoA. (S)-Hydroxydecanoyl-CoA + NAD+ <=> 3-Oxodecanoyl-CoA + NADH + H+ (R04743, EC 1.1.1.35). Catalysed by 3-hydroxyacyl-CoA dehydrogenase: EHF44_03460, EHF44_14795, EHF44_27625.
16) 3-Oxodecanoyl-CoA <=> Octanoyl-CoA + Acetyl-CoA. Octanoyl-CoA + Acetyl-CoA <=> CoA + 3-Oxodecanoyl-CoA (R03778, EC 2.3.1.16). Catalysed by acetyl-CoA acyltransferase: EHF44_14785, EHF44_03455.
17) Octanoyl-CoA => trans-Oct-2-enoyl-CoA. Octanoyl-CoA + FAD <=> trans-Oct-2-enoyl-CoA + FADH2 (R03777, EC 1.3.8.7). Catalysed by acyl-CoA dehydrogenase: EHF44_11765, EHF44_17535, EHF44_18455, EHF44_19620, EHF44_20335, EHF44_21855.
18) trans-Oct-2-enoyl-CoA <=> (S)-3-Hydroxyoctanoyl-CoA. (S)-3-Hydroxyoctanoyl-CoA <=> trans-Oct-2-enoyl-CoA + H2O (R04746, EC 4.2.1.17). Catalysed by enoyl-CoA hydratase: EHF44_07565.
19) (S)-3-Hydroxyoctanoyl-CoA <=> 3-Oxooctanoyl-CoA. (S)-3-Hydroxyoctanoyl-CoA + NAD+ <=> 3-Oxooctanoyl-CoA + NADH + H+ (R04745, EC 1.1.1.35). Catalysed by 3-hydroxyacyl-CoA dehydrogenase: EHF44_03460, EHF44_14795, EHF44_27625.
20) 3-Oxooctanoyl-CoA <=> Hexanoyl-CoA + Acetyl-CoA. Hexanoyl-CoA + Acetyl-CoA <=> CoA + 3-Oxooctanoyl-CoA (R04747, EC 2.3.1.16). Catalysed by acetyl-CoA acyltransferase: EHF44_14785, EHF44_03455.
21) Hexanoyl-CoA => trans-Hex-2-enoyl-CoA. Hexanoyl-CoA + FAD <=> trans-Hex-2-enoyl-CoA + FADH2 (R04751, EC 1.3.8.1, 1.3.8.7). Catalysed by butyryl-CoA dehydrogenase: EHF44_04870; acyl-CoA dehydrogenase: EHF44_11765, EHF44_17535, EHF44_18455, EHF44_19620, EHF44_20335, EHF44_21855.
22) trans-Hex-2-enoyl-CoA <=> (S)-Hydroxyhexanoyl-CoA. (S)-Hydroxyhexanoyl-CoA <=> trans-Hex-2-enoyl-CoA + H2O (R04749, EC 4.2.1.17). Catalysed by enoyl-CoA hydratase: EHF44_07565.
23) (S)-Hydroxyhexanoyl-CoA <=> 3-Oxohexanoyl-CoA. (S)-Hydroxyhexanoyl-CoA + NAD+ <=> 3-Oxohexanoyl-CoA + NADH + H+ (R04748, EC 1.1.1.35). Catalysed by 3-hydroxyacyl-CoA dehydrogenase: EHF44_03460, EHF44_14795, EHF44_27625.
24) 3-Oxohexanoyl-CoA <=> Butanoyl-CoA + Acetyl-CoA. Acetyl-CoA + Butanoyl-CoA <=> CoA + 3-Oxohexanoyl-CoA (R01177, EC 2.3.1.16, 2.3.1.9). Catalysed by acetyl-CoA C-acetyltransferase: EHF44_04880, EHF44_14785, EHF44_15240, EHF44_15260, EHF44_19380; acetyl-CoA acyltransferase: EHF44_14785, EHF44_03455.
25) Butanoyl-CoA <=> Crotonoyl-CoA. Butanoyl-CoA + FAD <=> FADH2 + Crotonoyl-CoA (R01175, EC 1.3.8.1, 1.3.8.7). Catalysed by butyryl-CoA dehydrogenase: EHF44_04870; acyl-CoA dehydrogenase: EHF44_11765, EHF44_17535, EHF44_18455, EHF44_19620, EHF44_20335, EHF44_21855.
26) Crotonoyl-CoA <=> (S)-3-Hydroxybutanoyl-CoA. (S)-3-Hydroxybutanoyl-CoA <=> Crotonoyl-CoA + H2O (R03026, EC 4.2.1.17). Catalysed by enoyl-CoA hydratase: EHF44_07565.
27) (S)-3-Hydroxybutanoyl-CoA <=> Acetoacetyl-CoA. (S)-3-Hydroxybutanoyl-CoA + NAD+ <=> Acetoacetyl-CoA + NADH + H+ (R01975, EC 1.1.1.35). Catalysed by 3-hydroxyacyl-CoA dehydrogenase: EHF44_03460, EHF44_14795, EHF44_27625.
28) Acetoacetyl-CoA <=> Acetyl-CoA. 2 Acetyl-CoA <=> CoA + Acetoacetyl-CoA (R00238, EC 2.3.1.16, 2.3.1.9). Catalysed by acetyl-CoA C-acetyltransferase: EHF44_04880, EHF44_14785, EHF44_15240, EHF44_15260, EHF44_19380; acetyl-CoA acyltransferase: EHF44_14785, EHF44_03455.

Fatty acid biosynthesis, initiation (module M00082, complete in this genome)
1) Acetyl-CoA => Malonyl-CoA. ATP + Acetyl-CoA + HCO3- <=> ADP + Orthophosphate + Malonyl-CoA (R00742, EC 6.4.1.2). Catalysed by acetyl-CoA carboxylase, biotin carboxylase subunit: accC (EHF44_08040); acetyl-CoA carboxylase carboxyl transferase subunit alpha: EHF44_16535; acetyl-CoA carboxylase carboxyl transferase subunit beta: EHF44_11045; acetyl-CoA carboxylase biotin carboxyl carrier protein: EHF44_08045.
2) Malonyl-CoA => Malonyl-[acyl-carrier protein]. Malonyl-CoA + Acyl-carrier protein <=> CoA + Malonyl-[acyl-carrier protein] (R01626, EC 2.3.1.39). Catalysed by [acyl-carrier-protein] S-malonyltransferase: fabD (EHF44_11220).
3) From the substrate of step 1: Acetyl-CoA => Acetyl-[acyl-carrier protein]. Reaction R01624. No gene is listed for this step.
4) Acetyl-[acyl-carrier protein] + Malonyl-[acyl-carrier protein] => Acetoacetyl-[acp]. Reaction R04355 (EHF44_18640, fabF, EHF44_18625), as in step 1 of module M00083.
* Alternative to steps 3-4: Acetyl-CoA + Malonyl-[acyl-carrier protein] => Acetoacetyl-[acp]. Acetyl-CoA + Malonyl-[acyl-carrier protein] <=> Acetoacetyl-[acp] + CoA + CO2 (R10707, EC 2.3.1.180). Catalysed by 3-oxoacyl-[acyl-carrier-protein] synthase III: EHF44_11215.

Further reactions
* Hexadecanoic acid => Palmitoyl-CoA. ATP + Hexadecanoic acid + CoA <=> AMP + Palmitoyl-CoA + Diphosphate (R01280, EC 6.2.1.3). Catalysed by long-chain-fatty-acid---CoA ligase: EHF44_04380, EHF44_07285, EHF44_07650, EHF44_19355.
* Hexadecanoyl-[acp] => 3-Oxostearoyl-[acp]. Hexadecanoyl-[acp] + Malonyl-[acyl-carrier protein] <=> 3-Oxostearoyl-[acp] + Acyl-carrier protein + CO2 (R07762, EC 2.3.1.179, 2.3.1.41). Catalysed by 3-oxoacyl-[acyl-carrier-protein] synthase I: EHF44_18640; 3-oxoacyl-[acyl-carrier-protein] synthase II: fabF, EHF44_18625.
* 3-Oxostearoyl-[acp] => (3R)-3-Hydroxyoctadecanoyl-[acyl-carrier protein]. 3-Oxostearoyl-[acp] + NADPH + H+ <=> (3R)-3-Hydroxyoctadecanoyl-[acyl-carrier protein] + NADP+ (R07763, EC 1.1.1.100). Catalysed by 3-oxoacyl-[acyl-carrier protein] reductase: EHF44_01705, EHF44_02255, fabG, EHF44_14070, EHF44_16000, EHF44_20555, EHF44_25960.
* (3R)-3-Hydroxyoctadecanoyl-[acyl-carrier protein] => (2E)-Octadecenoyl-[acp]. (3R)-3-Hydroxyoctadecanoyl-[acyl-carrier protein] <=> (2E)-Octadecenoyl-[acp] + H2O (R07764, EC 2.3.1.-, 4.2.1.-). Catalysed by 3-hydroxyacyl-[acyl-carrier-protein] dehydratase: EHF44_13205.
* (2E)-Octadecenoyl-[acp] => Octadecanoyl-[acyl-carrier protein]. (2E)-Octadecenoyl-[acp] + NADH + H+ <=> Octadecanoyl-[acyl-carrier protein] + NAD+ (R07765, EC 1.3.1.9). Catalysed by enoyl-[acyl-carrier protein] reductase I: fabI.
* Links Stearoyl-CoA and Oleoyl-CoA. Stearoyl-CoA + 2 Ferrocytochrome b5 + Oxygen + 2 H+ <=> Oleoyl-CoA + 2 Ferricytochrome b5 + 2 H2O (R02222, EC 1.14.19.1). Catalysed by stearoyl-CoA desaturase (Delta-9 desaturase): EHF44_08660.

Modules complete in this genome
* beta-Oxidation, acyl-CoA synthesis (M00086)
* Fatty acid biosynthesis, initiation (M00082)
* Fatty acid biosynthesis, elongation (M00083)
* beta-Oxidation (M00087)
